A KEGG organism pathway
Organism: Halomonas sp. H10-59 (Prokaryotes > Bacteria > other Gammaproteobacteria > Oceanospirillales)
Genes are placed on KEGG's reference pathway by orthology. The organism may not use every step.
Only part of this genome's gene assignments is listed here.

## Reaction sequence 1 (genes listed for only part of it)
1) L-Glutamate => N-Acetyl-L-glutamate. Reaction R00259.
2) N-Acetyl-L-glutamate => N-Acetyl-L-glutamate 5-phosphate. ATP + N-Acetyl-L-glutamate <=> ADP + N-Acetyl-L-glutamate 5-phosphate (R02649, EC 2.7.2.8). Catalysed by acetylglutamate kinase: argB (NFG57_17395).
3) N-Acetyl-L-glutamate 5-phosphate => N-Acetyl-L-glutamate 5-semialdehyde. N-Acetyl-L-glutamate 5-semialdehyde + Orthophosphate + NADP+ <=> N-Acetyl-L-glutamate 5-phosphate + NADPH + H+ (R03443, EC 1.2.1.38). Catalysed by N-acetyl-gamma-glutamyl-phosphate reductase: argC (NFG57_20755).
4) N-Acetyl-L-glutamate 5-semialdehyde => N-Acetylornithine. Reaction R02283.
5) N-Acetylornithine => L-Ornithine. N-Acetylornithine + H2O <=> Acetate + L-Ornithine (R00669, EC 3.5.1.16). Catalysed by acetylornithine deacetylase: argE (NFG57_05490).

## Further reactions
N-Acetyl-L-citrulline => L-Citrulline. N-Acetyl-L-citrulline + H2O <=> Acetate + L-Citrulline (R09107, EC 3.5.1.16). Catalysed by acetylornithine deacetylase: argE.
L-Glutamine => Carbamoyl phosphate. 2 ATP + L-Glutamine + HCO3- + H2O <=> 2 ADP + Orthophosphate + L-Glutamate + Carbamoyl phosphate (R00575, EC 6.3.5.5). Catalysed by carbamoyl-phosphate synthase small subunit: carA (NFG57_01125).
L-Glutamine => Ammonia. L-Glutamine + H2O <=> L-Glutamate + Ammonia (R00256, EC 6.3.5.5). Catalysed by carbamoyl-phosphate synthase small subunit: carA.
Urea => Ammonia + HCO3-. Urea + 2 H2O <=> HCO3- + 2 Ammonia (R13420, EC 3.5.1.5). Catalysed by urease subunit alpha: ureC (NFG57_11680).

Name of this pathway: Arginine biosynthesis - Halomonas sp. H10-59
KEGG pathway hahq00220
Class: Metabolism > Amino acid metabolism
